One subsystem of 2702.517 (emmamglass/bacterialvaginosis_interactions), a genome-scale metabolic model of Gardnerella vaginalis: 3 reactions and 2 genes.
The model file names no subsystems; reactions are grouped by the subsystem or pathway that their identifiers have in BiGG, VMH, KEGG or MetaCyc, so a group may be only a fragment of its pathway.
Identifiers like gva:HMPREF0424_0624 are KEGG genes, often of other species, which seem to stand in for this genome's matching genes.

1. Acetyl-Coa:Phosphate Acetyltransferase, EC 2.3.1.8
   Phosphate + Acetyl-CoA <-> CoA + Acetylphosphate  (cytosol)
   Genes: gva:HMPREF0424_0624

2. Acetate Kinase (Ec:2.7.2.1), EC 2.7.2.15
   ATP + Acetate <-> ADP + Acetylphosphate  (cytosol)
   Genes: gva:HMPREF0424_0623

3. Cysteamine:oxygen oxidoreductase, EC 1.13.11.19
   Cysteamine + O2 <-> H+ + Hypotaurine  (cytosol)

Genes: gva:HMPREF0424_0624, gva:HMPREF0424_0623

Subsystem: Taurine and hypotaurine metabolism